# De Novo Triacylglycerol Biosynthesis TG(14:1(9Z)/18:4(6Z,9Z,12Z,15Z)/18:3(9Z,12Z,15Z)) (SMP0170651, PW172320)

Organism: Rattus norvegicus
Category: Metabolite Pathway / Metabolic
Propagated by homology from SMP0021094

## Summary
A triglyceride (TG, triacylglycerol, TAG, or triacylglyceride) is an ester derived from glycerol and three fatty acids. Triglycerides are the main constituents of body fat in humans and other animals, as well as vegetable fat. They are also present in the blood to enable the bidirectional transference of adipose fat and blood glucose from the liver, and are a major component of human skin oils. (Wikipedia) De novo biosynthesis of triglycerides is also known as the phosphatidic acid pathway, and it is mainly associated with the liver and adipose tissue. All membrane-localized enzymes are coloured dark green in the image. First, dihydroxyacetone phosphate (or glycerone phosphate) from glycolysis is used by the cytosolic enzyme glycerol-3-phosphate dehydrogenase [NAD(+)] to synthesize sn-glycerol 3-phosphate. Second, the mitochondrial outer membrane enzyme glycerol-3-phosphate acyltransferase esterifies an acyl-group to the sn-1 position of sn-glycerol 3-phosphate to form 1-acyl-sn-glycerol 3-phosphate (lysophosphatidic acid or LPA). The next three steps are localized to the endoplasmic reticulum membrane. The enzyme 1-acyl-sn-glycerol-3-phosphate acyltransferase converts LPA into phosphatidic acid (1,2-diacyl-sn-glycerol 3-phosphate) by esterifying an acyl-group to the sn-2 position of the glycerol backbone. Next, magnesium-dependent phosphatidate phosphatase catalyzes the conversion of phosphatidic acid into diacylglycerol. Last, the enzyme diacylglycerol O-acyltransferase synthesizes triacylglycerol from diacylglycerol and a fatty acyl-CoA.

## Proteins
Glycerol-3-phosphate dehydrogenase [NAD(+)], cytoplasmic (Gpd1, Q5I0F4)

## Metabolites
Coenzyme A; DG(14:1(9Z)/18:4(6Z,9Z,12Z,15Z)/0:0); Dihydroxyacetone phosphate; Glycerol 3-phosphate; Hydrogen Ion; LysoPA(14:1(9Z)/0:0); Myristoleoyl-CoA; NAD; NADH; PA(14:1(9Z)/18:4(6Z,9Z,12Z,15Z)); Phosphate; Stearidonoyl-CoA; TG(14:1(9Z)/18:4(6Z,9Z,12Z,15Z)/18:3(9Z,12Z,15Z)); Water; α-Linolenoyl-CoA

## Reactions among these elements
1. Dihydroxyacetone phosphate + NADH => Glycerol 3-phosphate + NAD; enzyme: Glycerol-3-phosphate dehydrogenase [NAD(+)], cytoplasmic
2. Myristoleoyl-CoA + Glycerol 3-phosphate => Coenzyme A + LysoPA(14:1(9Z)/0:0); enzyme: Glycerol-3-phosphate acyltransferase (Gpat2)
3. LysoPA(14:1(9Z)/0:0) + Stearidonoyl-CoA => Coenzyme A + PA(14:1(9Z)/18:4(6Z,9Z,12Z,15Z)); enzyme: 1-Acyl-sn-glycerol-3-phosphate acyltransferase
4. PA(14:1(9Z)/18:4(6Z,9Z,12Z,15Z)) + Water => DG(14:1(9Z)/18:4(6Z,9Z,12Z,15Z)/0:0) + Phosphate; enzyme: Phosphatidate phosphatase
5. DG(14:1(9Z)/18:4(6Z,9Z,12Z,15Z)/0:0) + α-Linolenoyl-CoA => TG(14:1(9Z)/18:4(6Z,9Z,12Z,15Z)/18:3(9Z,12Z,15Z)) + Coenzyme A; enzyme: Diacylglycerol O-acyltransferase

## References
PMID 15057822, PMID 22673903